One subsystem of m9-EX_cit_e:7.44Context_Model (extrevaro/e-merlin), a genome-scale metabolic model of Pseudomonas putida KT2440: 14 reactions and 11 genes.
The model file names no subsystems; reactions are grouped by the subsystem or pathway that their identifiers have in BiGG, VMH, KEGG or MetaCyc, so a group may be only a fragment of its pathway.

reaction | equation | compartment | EC | gene rule | PMID
Murein polymerizing transglycosylase | 2 Undecaprenyl-diphospho-N-acetylmuramoyl-(N-acetylglucosamine)-L-ala-D-glu-meso-2,6-diaminopimeloyl-D-ala-D-ala [cytosol] -> 2 H+ [cytosol] + Two linked disacharide pentapeptide murein units (uncrosslinked, middle of chain) [periplasm] + 2 Undecaprenyl diphosphate [cytosol] | several | - | (PP_0572 and PP_0601 and PP_1336) or (PP_0601 and PP_1336 and PP_4683) or (PP_0601 and PP_1336 and PP_5084) or (PP_0601 and PP_1336 and PP_5107) | -
Murein crosslinking transpeptidase 1A:(A2pm->D-ala) (periplasm) | Two linked disacharide pentapeptide murein units (uncrosslinked, middle of chain) -> D-Alanine + Two disacharide linked murein units, pentapeptide crosslinked tetrapeptide (A2pm->D-ala) (middle of chain) | periplasm | - | PP_1331 or PP_3741 or PP_4683 or PP_4807 or PP_5084 | -
Murein D,D-carboxypeptidase (murein5px4p) (periplasm) | H2O + Two disacharide linked murein units, pentapeptide crosslinked tetrapeptide (A2pm->D-ala) (middle of chain) -> D-Alanine + Two disacharide linked murein units, tetrapeptide corsslinked tetrapeptide (A2pm->D-ala) (middle of chain) | periplasm | 3.4.16.4 | PP_2098 or PP_4803 | -
Murein L,D-carboxypeptidase (murein5px4p) (periplasm) | H2O + Two disacharide linked murein units, pentapeptide crosslinked tetrapeptide (A2pm->D-ala) (middle of chain) -> D-Alanyl-D-alanine + Two disacharide linked murein units, tripeptide crosslinked tetrapeptide (A2pm->D-ala) (middle of chain) | periplasm | 3.4.17.13 | - | -
Murein crosslinking transpeptidase 1B:(A2pm->A2pm) (periplasm) | Two linked disacharide pentapeptide murein units (uncrosslinked, middle of chain) -> D-Alanyl-D-alanine + Two disacharide linked murein units, pentapeptide corsslinked tripeptide (A2pm->A2pm) (middle of chain) | periplasm | - | PP_4683 or PP_5084 | -
Murein L,D-carboxypeptidase (murein5px3p) (periplasm) | H2O + Two disacharide linked murein units, pentapeptide corsslinked tripeptide (A2pm->A2pm) (middle of chain) -> D-Alanyl-D-alanine + Two disacharide linked murein units, tripeptide crosslinked tripeptide (A2pm->A2pm) (middle of chain) | periplasm | 3.4.17.13 | - | -
Murein D,D-carboxypeptidase (murein5p5p) (periplasm) | H2O + Two linked disacharide pentapeptide murein units (uncrosslinked, middle of chain) -> D-Alanine + Two linked disacharide pentapeptide and tetrapeptide murein units (uncrosslinked, middle of chain) | periplasm | 3.4.16.4 | PP_2098 or PP_4803 | -
Murein D,D-carboxypeptidase (murein5p4p) (periplasm) | H2O + Two linked disacharide pentapeptide and tetrapeptide murein units (uncrosslinked, middle of chain) -> D-Alanine + Two linked disacharide tetrapeptide murein units (uncrosslinked, middle of chain) | periplasm | 3.4.16.4 | PP_2098 or PP_4803 | -
Murein L,D-carboxypeptidase (murein5p5p) (periplasm) | H2O + Two linked disacharide pentapeptide murein units (uncrosslinked, middle of chain) -> D-Alanyl-D-alanine + Two linked disacharide pentapeptide and tripeptide murein units (uncrosslinked, middle of chain) | periplasm | 3.4.17.13 | - | -
Murein D,D-carboxypeptidase (murein5p3p) (periplasm) | H2O + Two linked disacharide pentapeptide and tripeptide murein units (uncrosslinked, middle of chain) -> D-Alanine + Two linked disacharide tetrapeptide and tripeptide murein units (uncrosslinked, middle of chain) | periplasm | 3.4.16.4 | PP_2098 or PP_4803 | -
Murein L,D-carboxypeptidase (murein4p3p) (periplasm) | H2O + Two linked disacharide tetrapeptide and tripeptide murein units (uncrosslinked, middle of chain) -> D-Alanine + Two linked disacharide tripeptide murein units (uncrosslinked, middle of chain) | periplasm | 3.4.17.13 | - | -
Murein polymerizing transglycosylase 2 (three linked units) | Two linked disacharide pentapeptide murein units (uncrosslinked, middle of chain) [periplasm] + Undecaprenyl-diphospho-N-acetylmuramoyl-(N-acetylglucosamine)-L-ala-D-glu-meso-2,6-diaminopimeloyl-D-ala-D-ala [cytosol] -> H+ [cytosol] + Three linked disacharide pentapeptide murein units (uncrosslinked, middle of chain) [periplasm] + Undecaprenyl diphosphate [cytosol] | several | - | (PP_0572 and PP_0601 and PP_1336) or (PP_0601 and PP_1336 and PP_4683) or (PP_0601 and PP_1336 and PP_5084) or (PP_0601 and PP_1336 and PP_5107) | -
Murein crosslinking transpeptidase 1A:(A2pm->D-ala) (periplasm) | Three linked disacharide pentapeptide murein units (uncrosslinked, middle of chain) -> 2 D-Alanine + Three disacharide linked murein units (pentapeptide crosslinked tetrapeptide (A2pm->D-ala) tetrapeptide corsslinked tetrapeptide (A2pm->D-ala)) (middle of chain) | periplasm | - | PP_1331 or PP_3741 or PP_4683 or PP_5084 | -
Murein D,D-carboxypeptidase (murein5px4px4p) (periplasm) | H2O + Three disacharide linked murein units (pentapeptide crosslinked tetrapeptide (A2pm->D-ala) tetrapeptide corsslinked tetrapeptide (A2pm->D-ala)) (middle of chain) -> D-Alanine + Three disacharide linked murein units (tetrapeptide crosslinked tetrapeptide (A2pm->D-ala) & tetrapeptide corsslinked tetrapeptide (A2pm->D-ala)) (middle of chain) | periplasm | 3.4.16.4 | PP_2098 or PP_4803 | -

Subsystem: Murein Biosynthesis